Vitamin B6 metabolism - Amycolatopsis sp. DSM 110486
KEGG pathway amyd00750
Organism: Amycolatopsis sp. DSM 110486 (Prokaryotes > Bacteria > Actinomycetota > Amycolatopsis)
The steps and any description are KEGG's general ones. This genome's genes are matched to them by orthology.
Only part of this genome's gene assignments is listed here.
Class: Metabolism > Metabolism of cofactors and vitamins

## Reactions
- 2-Oxo-3-hydroxy-4-phosphobutanoate <=> O-Phospho-4-hydroxy-L-threonine. O-Phospho-4-hydroxy-L-threonine + 2-Oxoglutarate <=> 2-Oxo-3-hydroxy-4-phosphobutanoate + L-Glutamate (R05085, EC 2.6.1.52). Catalysed by phosphoserine aminotransferase: serC (K1T34_13365).
- D-Ribose 5-phosphate + D-Glyceraldehyde 3-phosphate + L-Glutamine => Pyridoxal phosphate. D-Ribose 5-phosphate + D-Glyceraldehyde 3-phosphate + L-Glutamine <=> Pyridoxal phosphate + L-Glutamate + 3 H2O + Orthophosphate (R10089, EC 4.3.3.6). Catalysed by pyridoxal 5'-phosphate synthase pdxS subunit: pdxS (K1T34_47460); pyridoxal 5'-phosphate synthase pdxT subunit: pdxT (K1T34_47455).

## Modules complete in this genome
- Pyridoxal phosphate biosynthesis, R5P + glyceraldehyde-3P + glutamine => pyridoxal-P (M00916)
